Cardiolipin Biosynthesis CL(i-12:0/i-15:0/a-25:0/a-13:0) (SMP0052123, PW053031)

Organism: Homo sapiens
Category: Disease

Reactions and transport
1. NADH + Dihydroxyacetone phosphate + Hydrogen Ion => NAD + Glycerol 3-phosphate; catalyst: Glycerol-3-phosphate dehydrogenase [NAD(+)], cytoplasmic (GPD1)
2. Isododecanoyl-CoA + Glycerol 3-phosphate => Coenzyme A + LPA(i-12:0/0:0); catalyst: Glycerol-3-phosphate acyltransferase 1, mitochondrial (GPAM)
3. LPA(i-12:0/0:0) + Isopentadecanoyl-CoA => Coenzyme A + PA(i-12:0/i-15:0); catalyst: 1-acyl-sn-glycerol-3-phosphate acyltransferase epsilon (AGPAT5)
4. Cytidine triphosphate + PA(i-12:0/i-15:0) => Pyrophosphate + CDP-DG(i-12:0/i-15:0); catalyst: Phosphatidate cytidylyltransferase 2 (CDS2); EC 2.7.7.41
5. Glycerol 3-phosphate + CDP-DG(i-12:0/i-15:0) => PGP(i-12:0/i-15:0) + Cytidine monophosphate; catalyst: CDP-diacylglycerol--glycerol-3-phosphate 3-phosphatidyltransferase, mitochondrial (PGS1); EC 2.7.8.5
6. PGP(i-12:0/i-15:0) + Water => PG(i-12:0/i-15:0) + Phosphate; catalyst: Phosphatidylglycerophosphatase and protein-tyrosine phosphatase 1 (PTPMT1)
7. PG(i-12:0/i-15:0) + CDP-DG(a-25:0/a-13:0) => Cytidine monophosphate + CL(i-12:0/i-15:0/a-25:0/a-13:0); catalyst: Cardiolipin synthase (CRLS1)

Linked pathways
Glycolysis via Dihydroxyacetone phosphate

Proteins
Phosphatidate cytidylyltransferase 2 (CDS2, O95674); Cardiolipin synthase (CRLS1, Q9UJA2); CDP-diacylglycerol--glycerol-3-phosphate 3-phosphatidyltransferase, mitochondrial (PGS1, Q32NB8); Glycerol-3-phosphate acyltransferase 1, mitochondrial (GPAM, Q9HCL2); Glycerol-3-phosphate dehydrogenase [NAD(+)], cytoplasmic (GPD1, P21695); Phosphatidylglycerophosphatase and protein-tyrosine phosphatase 1 (PTPMT1, Q8WUK0); 1-acyl-sn-glycerol-3-phosphate acyltransferase epsilon (AGPAT5, Q9NUQ2)

Metabolites
CDP-DG(a-25:0/a-13:0); CDP-DG(i-12:0/i-15:0); CL(i-12:0/i-15:0/a-25:0/a-13:0); Coenzyme A; Cytidine monophosphate; Cytidine triphosphate; Dihydroxyacetone phosphate; Glycerol 3-phosphate; Hydrogen Ion; Isododecanoyl-CoA; Isopentadecanoyl-CoA; LPA(i-12:0/0:0); NAD; NADH; PA(i-12:0/i-15:0); PG(i-12:0/i-15:0); PGP(i-12:0/i-15:0); Phosphate; Pyrophosphate; Water

Description
Cardiolipin (CL) is an important component of the inner mitochondrial membrane where it constitutes about 20% of the total lipid composition. It is essential for the optimal function of numerous enzymes that are involved in mitochondrial energy metabolism. (Wikipedia) Cardiolipin biosynthesis occurs mainly in the mitochondria, but there also exists an alternative synthesis route for CDP-diacylglycerol that takes place in the endoplasmic reticulum. This second route may supplement this pathway. All membrane-localized enzymes are coloured dark green in the image. First, dihydroxyacetone phosphate (or glycerone phosphate) from glycolysis is used by the cytosolic enzyme glycerol-3-phosphate dehydrogenase [NAD(+)] to synthesize sn-glycerol 3-phosphate. Second, the mitochondrial outer membrane enzyme glycerol-3-phosphate acyltransferase esterifies an acyl-group to the sn-1 position of sn-glycerol 3-phosphate to form 1-acyl-sn-glycerol 3-phosphate (lysophosphatidic acid or LPA). Third, the enzyme 1-acyl-sn-glycerol-3-phosphate acyltransferase converts LPA into phosphatidic acid (PA or 1,2-diacyl-sn-glycerol 3-phosphate) by esterifying an acyl-group to the sn-2 position of the glycerol backbone. PA is then transferred to the inner mitochondrial membrane to continue cardiolipin synthesis. Fourth, magnesium-dependent phosphatidate cytidylyltransferase catalyzes the conversion of PA into CDP-diacylglycerol. Fifth, CDP-diacylglycerol--glycerol-3-phosphate 3-phosphatidyltransferase synthesizes phosphatidylglycerophosphate (PGP). Sixth, phosphatidylglycerophosphatase and protein-tyrosine phosphatase dephosphorylates PGP to form phosphatidylglycerol (PG). Last, cardiolipin synthase catalyzes the synthesis of cardiolipin by transferring a phosphatidyl group from a second CDP-diacylglycerol to PG. It requires a divalent metal cation cofactor. Newly synthesized cardiolipins undergo remodeling, a process carried out by the enzyme tafazzin. A mutated tafazzin gene disrupts this post-synthetic remodeling and causes Barth syndrome (BTHS), an X-linked human disease (PMID: 16973164). BTHS patients seem to lack acyl specificity and consequently, many potential cardiolipin species can exist (PMID: 16226238).

References
PMID 16678169, PMID 21173190, PMID 22409430, PMID 18238778, PMID 16460752, PMID 24549054, PMID 7772607, PMID 14702039, PMID 17974005